A KEGG organism pathway
Organism: Escherichia coli O157:H7 Sakai (EHEC) (Prokaryotes > Bacteria > Enterobacteria > Escherichia)
Derived from the reference map by orthology, which does not show that the pathway is active here.

Reaction sequence 1
1) L-Lysine => Cadaverine. L-Lysine <=> Cadaverine + CO2 (R00462, EC 4.1.1.18). Catalysed by lysine decarboxylase: cadA_1 (ECs_0188), cadA (ECs_5113).
2) Cadaverine => 5-Aminopentanal. Cadaverine + 2-Oxoglutarate <=> 5-Aminopentanal + L-Glutamate (R12214, EC 2.6.1.82). Catalysed by putrescine aminotransferase: patA (ECs_3955).
3) 5-Aminopentanal => 5-Aminopentanoate. 5-Aminopentanal + NAD+ + H2O <=> 5-Aminopentanoate + NADH + H+ (R12215, EC 1.2.1.19). Catalysed by aminobutyraldehyde dehydrogenase: patD (ECs_2048).
4) 5-Aminopentanoate <=> 5-Oxopentanoate. 5-Aminopentanoate + 2-Oxoglutarate <=> 5-Oxopentanoate + L-Glutamate (R02274, EC 2.6.1.48). Catalysed by 4-aminobutyrate aminotransferase / (S)-3-amino-2-methylpropionate transaminase / 5-aminovalerate transaminase: gabT (ECs_3523).
5) 5-Oxopentanoate <=> Glutarate. 5-Oxopentanoate + NAD+ + H2O <=> Glutarate + NADH + H+ (R02401, EC 1.2.1.20). Catalysed by succinate-semialdehyde dehydrogenase / glutarate-semialdehyde dehydrogenase: gabD (ECs_3522).
6) Glutarate + 2-Oxoglutarate => (S)-2-Hydroxyglutarate + Succinate. Glutarate + 2-Oxoglutarate + Oxygen <=> (S)-2-Hydroxyglutarate + Succinate + CO2 (R12216, EC 1.14.11.64). Catalysed by glutarate dioxygenase: csiD (ECs_3520).
7) (S)-2-Hydroxyglutarate => 2-Oxoglutarate. (S)-2-Hydroxyglutarate + Quinone <=> 2-Oxoglutarate + Hydroquinone (R12217, EC 1.1.5.13). Catalysed by (S)-2-hydroxyglutarate dehydrogenase: lhgO (ECs_3521).

Reaction sequence 2 (genes listed for only part of it)
1) L-Lysine => 5-Aminopentanamide. Reaction R00449. No gene is listed for this step.
2) 5-Aminopentanamide => 5-Aminopentanoate. Reaction R02273. No gene is listed for this step.
3) 5-Aminopentanoate <=> 5-Oxopentanoate. Reaction R02274 (gabT), as in step 4 of reaction sequence 1.
4) 5-Oxopentanoate <=> Glutarate. Reaction R02401 (gabD), as in step 5 of reaction sequence 1.
5) Glutarate + 2-Oxoglutarate => (S)-2-Hydroxyglutarate + Succinate. Reaction R12216 (csiD), as in step 6 of reaction sequence 1.
6) (S)-2-Hydroxyglutarate => 2-Oxoglutarate. Reaction R12217 (lhgO), as in step 7 of reaction sequence 1.
7) From the product of step 4: Glutarate => Glutaryl-CoA. Reaction R13035. No gene is listed for this step.
8) Glutaryl-CoA => Crotonoyl-CoA. Reaction R02488. No gene is listed for this step.
9) Crotonoyl-CoA => (S)-3-Hydroxybutanoyl-CoA. (S)-3-Hydroxybutanoyl-CoA <=> Crotonoyl-CoA + H2O (R03026, EC 4.2.1.17). Catalysed by 3-hydroxyacyl-CoA dehydrogenase / enoyl-CoA hydratase / 3-hydroxybutyryl-CoA epimerase: fadJ (ECs_3224); 3-hydroxyacyl-CoA dehydrogenase / enoyl-CoA hydratase / 3-hydroxybutyryl-CoA epimerase / enoyl-CoA isomerase: fadB (ECs_4774).
10) (S)-3-Hydroxybutanoyl-CoA <=> Acetoacetyl-CoA. (S)-3-Hydroxybutanoyl-CoA + NAD+ <=> Acetoacetyl-CoA + NADH + H+ (R01975, EC 1.1.1.35). Catalysed by 3-hydroxyacyl-CoA dehydrogenase / enoyl-CoA hydratase / 3-hydroxybutyryl-CoA epimerase: fadJ; 3-hydroxyacyl-CoA dehydrogenase / enoyl-CoA hydratase / 3-hydroxybutyryl-CoA epimerase / enoyl-CoA isomerase: fadB.
11) Acetoacetyl-CoA => Acetyl-CoA. 2 Acetyl-CoA <=> CoA + Acetoacetyl-CoA (R00238, EC 2.3.1.9). Catalysed by acetyl-CoA C-acetyltransferase: yqeF (ECs_3701).

Further reactions
L-Lysine <=> D-Lysine (R00460, EC 5.1.1.10). Catalysed by amino-acid racemase: ygeA (ECs_3697).
2-Oxoadipate => (R)-2-Hydroxyglutarate. 2-Oxoadipate + Oxygen <=> (R)-2-Hydroxyglutarate + CO2 (R13011, EC 1.13.11.93). Catalysed by 2-oxoadipate dioxygenase/decarboxylase: ydcJ (ECs_2028).
(R)-2-Hydroxyglutarate <=> 2-Oxoglutarate (R13036, EC 1.1.-.-). Catalysed by (R)-2-hydroxyglutarate dehydrogenase: ydiJ (ECs_2394).
[Dihydrolipoyllysine-residue succinyltransferase] S-glutaryldihydrolipoyllysine => Glutaryl-CoA. Glutaryl-CoA + Enzyme N6-(dihydrolipoyl)lysine <=> CoA + [Dihydrolipoyllysine-residue succinyltransferase] S-glutaryldihydrolipoyllysine (R02571, EC 2.3.1.61). Catalysed by 2-oxoglutarate dehydrogenase E2 component (dihydrolipoamide succinyltransferase): sucB (ECs_0752).
Enzyme N6-(dihydrolipoyl)lysine => Enzyme N6-(lipoyl)lysine. Enzyme N6-(dihydrolipoyl)lysine + NAD+ <=> Enzyme N6-(lipoyl)lysine + NADH + H+ (R07618, EC 1.8.1.4). Catalysed by dihydrolipoyl dehydrogenase: lpd (ECs_0120).

Compounds on the reference map, across all species
Acetyl-CoA; 2-Oxoglutarate; Glycine; Succinate; L-Lysine; Thiamin diphosphate; Butanoyl-CoA; Acetoacetate; 2-Oxoadipate; Acetoacetyl-CoA; L-Pipecolate; 5-Aminopentanoate; N6-(L-1,3-Dicarboxypropyl)-L-lysine; (S)-2,3,4,5-Tetrahydropyridine-2-carboxylate; Carnitine; Glutarate; Glutaryl-CoA; D-Lysine; Crotonoyl-CoA; L-2-Aminoadipate; 5-Aminopentanamide; (R)-2-Hydroxyglutarate; (3S)-3,6-Diaminohexanoate; (S)-3-Hydroxybutanoyl-CoA; 4-Trimethylammoniobutanal; 4-Trimethylammoniobutanoate; (3S,5S)-3,5-Diaminohexanoate; Procollagen 5-hydroxy-L-lysine; (3S)-3-Hydroxy-N6,N6,N6-trimethyl-L-lysine; Cadaverine; Protein lysine; N6-Acetyl-L-lysine; 5-Acetamidopentanoate; (S)-2-Hydroxyglutarate; 6-Amino-2-oxohexanoate; 5-Oxopentanoate; 5-Phosphooxy-L-lysine; (S)-5-Amino-3-oxohexanoic acid; N6,N6,N6-Trimethyl-L-lysine; D-Lysopine; L-2-Aminoadipate 6-semialdehyde; Delta1-Piperideine-2-carboxylate; 5-(D-Galactosyloxy)-L-lysine-procollagen; (2R,5S)-2,5-Diaminohexanoate; L-3-Aminobutyryl-CoA; Protein N6-methyl-L-lysine; Protein N6,N6-dimethyl-L-lysine; Protein N6,N6,N6-trimethyl-L-lysine; 6-Acetamido-2-oxohexanoate; 2-Amino-5-oxohexanoate; [Dihydrolipoyllysine-residue succinyltransferase] S-glutaryldihydrolipoyllysine; 5-Aminopentanal; Enzyme N6-(lipoyl)lysine; Enzyme N6-(dihydrolipoyl)lysine; L-Hydroxylysine; 4-Carboxy-1-hydroxybutyryl-ThPP

The pathway described above: Lysine degradation - Escherichia coli O157:H7 Sakai (EHEC)
KEGG pathway ecs00310
Class: Metabolism > Amino acid metabolism

Modules complete in this genome
Lysine degradation, bacteria, L-lysine => succinate (M00956)

Related pathways
Citrate cycle (TCA cycle); Lysine biosynthesis; Biotin metabolism
